BTH_iAH991_w_gprs_copy (wbryant/incognito): Histidine metabolism
Organism: Bacteroides thetaiotaomicron VPI-5482
12 reactions and 13 genes.
The model file names no subsystems; reactions are grouped by the subsystem or pathway that their identifiers have in BiGG, VMH, KEGG or MetaCyc, so a group may be only a fragment of its pathway.

1. histidinol-phosphatase, EC 3.1.3.15
   H2O + L-Histidinol phosphate → phosphate + L-Histidinol  (cytoplasm)
   Genes: BT_0203 or BT_1478 or BT_4257

2. histidinol dehydrogenase, EC 1.1.1.23
   H2O + 2 NAD+ + L-Histidinol → 3 H+ + 2 NADH + L-Histidine  (cytoplasm)
   Genes: BT_0201

3. Histidine ammonia-lyase (EC 4.3.1.3)
   L-Histidine → Ammonium + Urocanate  (cytoplasm)
   Genes: BT_2690

4. urocanase, EC 4.2.1.49
   H2O + Urocanate → 4-Imidazolone-5-propanoate  (cytoplasm)
   Genes: BT_2694

5. imidazolonepropionase, EC 3.5.2, 3.5.2.7
   H2O + 4-Imidazolone-5-propanoate → H+ + N-Formimidoyl-L-glutamate  (cytoplasm)
   Genes: BT_2692

6. phosphoribosylpyrophosphate synthetase, EC 2.7.6.1
   ATP(4-) + alpha-D-Ribose 5-phosphate ⇌ H+ + AMP + 5-Phospho-alpha-D-ribose 1-diphosphate  (cytoplasm)
   Genes: BT_0748

7. ATP phosphoribosyltransferase, EC 2.4.2.17
   ATP(4-) + 5-Phospho-alpha-D-ribose 1-diphosphate → Diphosphate + 1-(5-Phosphoribosyl)-ATP  (cytoplasm)
   Genes: BT_0200

8. phosphoribosyl-ATP pyrophosphatase, EC 3.6.1.31
   H2O + 1-(5-Phosphoribosyl)-ATP → H+ + Diphosphate + 1-(5-Phosphoribosyl)-AMP  (cytoplasm)
   Genes: BT_1377

9. phosphoribosyl-AMP cyclohydrolase, EC 3.5.4.19
   H2O + 1-(5-Phosphoribosyl)-AMP → 1-(5-Phosphoribosyl)-5-[(5-phosphoribosylamino)methylideneamino]imidazole-4-carboxamide  (cytoplasm)
   Genes: BT_1377

10. 1-(5-phosphoribosyl)-5-[(5-phosphoribosylamino)methylideneamino)imidazole-4-carboxamide isomerase, EC 5.3.1.16
   1-(5-Phosphoribosyl)-5-[(5-phosphoribosylamino)methylideneamino]imidazole-4-carboxamide ⇌ 5-[(5-phospho-1-deoxyribulos-1-ylamino)methylideneamino]-1-(5-phosphoribosyl)imidazole-4-carboxamide  (cytoplasm)
   Genes: BT_1379

11. Imidazole-glycerol-3-phosphate synthase, EC 2.4.2.-, 4.1.3.-, 4.3.2.
   L-Glutamine + 5-[(5-phospho-1-deoxyribulos-1-ylamino)methylideneamino]-1-(5-phosphoribosyl)imidazole-4-carboxamide → H+ + L-Glutamate + 5-Amino-1-(5-Phospho-D-ribosyl)imidazole-4-carboxamide + D-erythro-1-(Imidazol-4-yl)glycerol 3-phosphate  (cytoplasm)
   Genes: BT_1378 and BT_1380

12. imidazoleglycerol-phosphate dehydratase, EC 4.2.1.19
   D-erythro-1-(Imidazol-4-yl)glycerol 3-phosphate → H2O + 3-(Imidazol-4-yl)-2-oxopropyl phosphate  (cytoplasm)
   Genes: BT_0203